Path2Models BMID000000141070: Selenocompound metabolism
Organism: Sebaldella termitidis (strain ATCC 33386 / NCTC 11300)
8 reactions and 12 genes.
The model assigns no subsystems; reactions are grouped by the KEGG pathway of their KEGG reaction, so a group may be only a fragment of its pathway. Arrows are two-way because the pipeline did not curate directions.

1. ATP:selenide, water phosphotransferase (MNXR4805_i), EC 2.7.9.3
   H2O + ATP + hydrogen selenide ⇌ H(+) + selenophosphate + AMP + phosphate  (intracellular)
   Genes: Sterm_1661 or MetaCyc_GHLD_1671_MONOMER
   KEGG R03595

2. selenophosphate:L-seryl-tRNASec selenium transferase (MNXR55909_i), EC 2.9.1.1
   H(+) + phosphate + L-selenocysteinyl-tRNA(Sec) ⇌ selenophosphate + L-seryl-tRNA(Sec)  (intracellular)
   Genes: Sterm_0676 or Sterm_3866 or MetaCyc_GHLD_3916_MONOMER
   KEGG R08219

3. Selenomethionine:tRNAMet ligase (AMP-forming) (MNXR59708_i), EC 6.1.1.10
   diphosphate(3-) + AMP + Sem-tRNA(Met) ⇌ L-selenomethionine + ATP + tRNA(Met)  (intracellular)
   Genes: Sterm_1622
   KEGG R04773

4. 5-methyltetrahydropteroyltri-L-glutamate:L-selenohomocysteine Se-methyltransferase (MNXR61122_i), EC 2.1.1.13, 2.1.1.14
   5 H(+) + L-selenomethionine + tetrahydropteroyltri-L-glutamate(4-) ⇌ 5 H(+) + selenohomocysteine + 5-methyltetrahydropteroyltri-L-glutamate(4-)  (intracellular)
   Genes: Sterm_3081
   KEGG R09365

5. Selenocystathionine L-homocysteine-lyase (deaminating) (MNXR15847_i), EC 4.4.1.8
   2 H(+) + NH4(+) + pyruvate + selenohomocysteine ⇌ 2 H(+) + L-selenocystathionine + H2O  (intracellular)
   Genes: Sterm_2969
   KEGG R04941

6. Se-methyl-L-selenocysteine methaneselenol-lyase (deaminating; pyruvate-forming) (MNXR61123_i), EC 4.4.1.16
   H2O + Se-methyl-L-selenocysteine zwitterion ⇌ NH4(+) + pyruvate + methylselenol  (intracellular)
   Genes: Sterm_0268
   KEGG R09366

7. selenite:reduced acceptor oxidoreductase (MNXR57135_i), EC 1.97.1.9
   selenic acid + AH2 ⇌ selenous acid + H2O + an oxidized electron acceptor  (intracellular)
   Genes: Sterm_1671 or MetaCyc_GHLD_1681_MONOMER
   KEGG R07229

8. L-selenocysteine selenide-lyase (L-alanine-forming) (MNXR57189_i), EC 4.4.1.16
   H(+) + L-alanine zwitterion + an oxidized electron acceptor + hydrogen selenide ⇌ AH2 + L-selenocysteine zwitterion  (intracellular)
   Genes: Sterm_0268 or MetaCyc_GHLD_274_MONOMER
   KEGG R03599

Genes: Sterm_1661, MetaCyc_GHLD_1671_MONOMER, Sterm_1622, Sterm_1671, MetaCyc_GHLD_1681_MONOMER, Sterm_0268, MetaCyc_GHLD_274_MONOMER, Sterm_0676, Sterm_3866, MetaCyc_GHLD_3916_MONOMER, Sterm_2969, Sterm_3081